One subsystem of UTI89 (AuReMe/MeneVal), a genome-scale metabolic model of an organism or community that the file does not name: 4 reactions and 5 genes.

1. RXN-22326
   ATP [cytosol] + H2O [cytosol] + arsenate [extracellular] -> arsenate [cytosol] + ADP [cytosol] + phosphate [cytosol] + H+ [cytosol]
   Genes: UTI89_C4277

2. arsenate reductase
   2 H+ + arsenate + glutathione + a glutaredoxin dithiol -> arsenous acid + a [glutaredoxin]-glutathione disulfide + H2O  (cytosol)
   Genes: (UTI89_C4021) or (UTI89_C2811) or (UTI89_C4152)

3. RXN-21019
   arsenous acid + 3 glutathione -> arsenic triglutathione + 3 H2O  (cytosol)

4. cell division inhibitor, membrane ATPase MinD
   4 H2O [cytosol] + ATP [cytosol] + an arsenite-[ArsD arsenite metallochaperone] complex [cytosol] -> arsenous acid [extracellular] + ADP [cytosol] + phosphate [cytosol] + an [ArsD arsenite metallochaperone] [cytosol] + H+ [cytosol]
   Genes: UTI89_C1360

Genes: UTI89_C4277, UTI89_C1360, UTI89_C4021, UTI89_C2811, UTI89_C4152

Subsystem: arsenate detoxification I